One subsystem of P1_H3 (Mvgnu/glyclact), a genome-scale metabolic model of an organism or community that the file does not name: 3 reactions and 6 genes.
The model file names no subsystems; reactions are grouped by the subsystem or pathway that their identifiers have in BiGG, VMH, KEGG or MetaCyc, so a group may be only a fragment of its pathway.

1. Alcohol dehydrogenase  glycerol  NADP, EC 1.1.1.2, 1.1.1.21, 1.1.1.372, 1.1.1.72
   D-Glyceraldehyde + H+ + Nicotinamide adenine dinucleotide phosphate - reduced <-> Glycerol + Nicotinamide adenine dinucleotide phosphate  (cytosol)
   Genes: PNJCJDOM_03719 or PNJCJDOM_05138
   Rhea 23592, 23593; KEGG R01041; MetaNetX MNXR95711

2. Dihydroxyacetone kinase, EC 2.7.1.29
   ATP + Dihydroxyacetone -> ADP + Dihydroxyacetone phosphate + H+  (cytosol)
   Genes: PNJCJDOM_01357 or PNJCJDOM_03910
   Rhea 15773, 15774; KEGG R01011; MetaNetX MNXR97361

3. D-Glyceraldehyde dehydrogenase, EC 1.2.1.3
   D-Glyceraldehyde + H2O + Nicotinamide adenine dinucleotide -> (R)-Glycerate + 2 H+ + Nicotinamide adenine dinucleotide - reduced  (cytosol)
   Genes: PNJCJDOM_00632 or PNJCJDOM_02561
   Rhea 30783, 30784; KEGG R01752; MetaNetX MNXR100310

Genes: PNJCJDOM_03719, PNJCJDOM_05138, PNJCJDOM_01357, PNJCJDOM_03910, PNJCJDOM_00632, PNJCJDOM_02561

Subsystem: Glycerolipid metabolism